Folate Metabolism in an organism or community that the file does not name
Subsystem of iCTH665 (maranasgroup/iCTH669), a genome-scale metabolic model of an organism or community that the file does not name. It holds 8 reactions and 7 genes.
The model file names no subsystems; reactions are grouped by the subsystem or pathway that their identifiers have in BiGG, VMH, KEGG or MetaCyc, so a group may be only a fragment of its pathway.

reaction | equation | compartment | EC | gene rule | PMID
THFGLUS: Tetrahydrofolate:L-glutamate gamma-ligase (ADP-forming) | ATP_c + L Glutamate c + Tetrahydrofolate_c → ADP_c + H plus c + Phosphate_c + THF L glutamate c | cytosol | 6.3.2.17 | GenBank_FolC_bifunctional_protein_Clo1313_0864 | -
MTHFC: Methenyltetrahydrofolate cyclohydrolase | H2O_c + 5 10 Methenyltetrahydrofolate c ⇌ 10 Formyltetrahydrofolate c + H plus c | cytosol | 3.5.4.9 | GenBank_Methylenetetrahydrofolate_dehydrogenase_NADP+_Clo1313_1120 | -
FTHFLi: Formate-tetrahydrofolate ligase | ATP_c + Formate_c + Tetrahydrofolate_c → 10 Formyltetrahydrofolate c + ADP_c + Phosphate_c | cytosol | 6.3.4.3 | GenBank_Formate____tetrahydrofolate_ligase_Clo1313_0030 | -
DHFOR2: Dihydrofolate:NADP+ oxidoreductase One carbon pool by folate / Folate biosynthesis EC:1.5.1.3 | Dihydrofolate_c + NADP_c → Folate_c + H plus c + NADPH_c | cytosol | 1.5.1.3 | GenBank_dihydrofolate_reductase_region_Clo1313_1031 | -
MTHFD: Methylenetetrahydrofolate dehydrogenase (NADP) | 5 10 Methylenetetrahydrofolate c + NADP_c ⇌ 5 10 Methenyltetrahydrofolate c + NADPH_c | cytosol | 1.5.1.5 | GenBank_Methylenetetrahydrofolate_dehydrogenase_NADP+_Clo1313_1120 | -
AKP1: Alkaline phosphatase Dihydroneopterin | 7 8 Dihydroneopterin 3 triphosphate c + 3 H2O_c → Dihydroneopterin_c + 3 H plus c + 3 Phosphate_c | cytosol | 3.1.3.1 | - | -
GCALDD: Glycolaldehyde dehydrogenase | Glycolaldehyde_c + H2O_c + NAD_c → Glycolate_c + 2 H plus c + NADH_c | cytosol | 1.2.1.21 | - | -
GLYCL: Glycine Cleavage System | NAD_c + Glycine_c + Tetrahydrofolate_c → NADH_c + CO2_c + NH3_c + 5 10 Methylenetetrahydrofolate c | cytosol | 1.4.4.2, 1.8.1.4, 2.1.2.10 | cold_shock_DNA_binding_domain_protein_Clo1313_2545 or GenBank_tryptophan_synthase,_beta_subunit_Clo1313_0836 or GenBank_Glycine_hydroxymethyltransferase_Clo1313_1155 | -